# Propanoate metabolism - Rhizobium etli CIAT 652
KEGG pathway rec00640
Organism: Rhizobium etli CIAT 652 (Prokaryotes > Bacteria > Alphaproteobacteria > Rhizobium)
The steps and any description are KEGG's general ones. This genome's genes are matched to them by orthology.
Class: Metabolism > Carbohydrate metabolism

## Propanoyl-CoA metabolism, propanoyl-CoA => succinyl-CoA (module M00741, complete in this genome)
1. Propanoyl-CoA => (S)-Methylmalonyl-CoA. ATP + Propanoyl-CoA + HCO3- <=> ADP + Orthophosphate + (S)-Methylmalonyl-CoA (R01859, EC 6.4.1.3). Catalysed by propionyl-CoA carboxylase alpha subunit: pccA (RHECIAT_CH0002336); propionyl-CoA carboxylase beta subunit: pccB (RHECIAT_CH0002341); acetyl-CoA/propionyl-CoA/long-chain acyl-CoA carboxylase, biotin carboxylase, biotin carboxyl carrier protein: RHECIAT_CH0003763.
2. (S)-Methylmalonyl-CoA <=> (R)-Methylmalonyl-CoA. (R)-Methylmalonyl-CoA <=> (S)-Methylmalonyl-CoA (R02765, EC 5.1.99.1). Catalysed by methylmalonyl-CoA/ethylmalonyl-CoA epimerase: RHECIAT_CH0001693.
3. (R)-Methylmalonyl-CoA <=> Succinyl-CoA (R00833, EC 5.4.99.2). Catalysed by methylmalonyl-CoA mutase: bhbA (RHECIAT_PC0000163).

## Further reactions
- Propenoyl-CoA <=> 3-Hydroxypropionyl-CoA. 3-Hydroxypropionyl-CoA <=> Propenoyl-CoA + H2O (R03045, EC 4.2.1.17). Catalysed by enoyl-CoA hydratase: fadB1 (RHECIAT_CH0000394); 3-hydroxyacyl-CoA dehydrogenase / enoyl-CoA hydratase / 3-hydroxybutyryl-CoA epimerase: fadB2 (RHECIAT_CH0000632).
- 3-Oxopropanoate => Acetyl-CoA. 3-Oxopropanoate + CoA + NAD+ <=> Acetyl-CoA + CO2 + NADH + H+ (R00705, EC 1.2.1.18, 1.2.1.27). Catalysed by malonate-semialdehyde dehydrogenase (acetylating) / methylmalonate-semialdehyde dehydrogenase: iolA (RHECIAT_CH0000813).
- 3-Oxopropanoate => Acetyl-CoA. 3-Oxopropanoate + CoA + NADP+ <=> Acetyl-CoA + CO2 + NADPH + H+ (R00706, EC 1.2.1.18). Catalysed by malonate-semialdehyde dehydrogenase (acetylating) / methylmalonate-semialdehyde dehydrogenase: iolA.
- Propanoyl-CoA <=> Propionyladenylate. Propionyladenylate + CoA <=> AMP + Propanoyl-CoA (R00926, EC 6.2.1.1, 6.2.1.17). Catalysed by acetyl-CoA synthetase: acsA3 (RHECIAT_CH0004404), acsA2 (RHECIAT_CH0004042); propionyl-CoA synthetase: RHECIAT_CH0004407.
- Propionyladenylate <=> Propanoate. ATP + Propanoate <=> Diphosphate + Propionyladenylate (R01354, EC 6.2.1.1, 6.2.1.17). Catalysed by acetyl-CoA synthetase: acsA3, acsA2; propionyl-CoA synthetase: RHECIAT_CH0004407.
- Enzyme N6-(dihydrolipoyl)lysine => Enzyme N6-(lipoyl)lysine. Enzyme N6-(dihydrolipoyl)lysine + NAD+ <=> Enzyme N6-(lipoyl)lysine + NADH + H+ (R07618, EC 1.8.1.4). Catalysed by dihydrolipoyl dehydrogenase: lpdA2 (RHECIAT_CH0004164), lpdA1 (RHECIAT_CH0002035).
- Propanoate <=> Propanoyl-CoA. Acetyl-CoA + Propanoate <=> Acetate + Propanoyl-CoA (R00928, EC 2.8.3.1). Catalysed by propionate CoA-transferase: RHECIAT_CH0001795.
- Propanoate <=> Propanoyl phosphate. ATP + Propanoate <=> ADP + Propanoyl phosphate (R01353, EC 2.7.2.1). Catalysed by acetate kinase: ackA (RHECIAT_CH0003678).
- 3-Oxopropanoate <=> beta-Alanine. L-Alanine + 3-Oxopropanoate <=> Pyruvate + beta-Alanine (R00907, EC 2.6.1.18). Catalysed by beta-alanine--pyruvate transaminase: RHECIAT_CH0003248, RHECIAT_PC0000657.
- beta-Alanine <=> 3-Oxopropanoate. beta-Alanine + 2-Oxoglutarate <=> 3-Oxopropanoate + L-Glutamate (R00908, EC 2.6.1.19). Catalysed by 4-aminobutyrate aminotransferase: gabT (RHECIAT_CH0000097).
- Acetyl-CoA => Malonyl-CoA. ATP + Acetyl-CoA + HCO3- <=> ADP + Orthophosphate + Malonyl-CoA (R00742, EC 6.4.1.2). Catalysed by acetyl-CoA carboxylase, biotin carboxylase subunit: accC (RHECIAT_CH0001955); acetyl-CoA carboxylase carboxyl transferase subunit alpha: accA (RHECIAT_CH0004099); acetyl-CoA carboxylase carboxyl transferase subunit beta: accD (RHECIAT_CH0000024); acetyl-CoA carboxylase biotin carboxyl carrier protein: accB (RHECIAT_CH0001956); acetyl-CoA/propionyl-CoA/long-chain acyl-CoA carboxylase, biotin carboxylase, biotin carboxyl carrier protein: RHECIAT_CH0003763.
- Malonyl-CoA => Acetyl-CoA. Malonyl-CoA <=> Acetyl-CoA + CO2 (R00233, EC 4.1.1.9). Catalysed by malonyl-CoA decarboxylase: matA (RHECIAT_CH0001013).
- (S)-Methylmalonate semialdehyde => Propanoyl-CoA. (S)-Methylmalonate semialdehyde + CoA + NAD+ <=> Propanoyl-CoA + CO2 + NADH + H+ (R00935, EC 1.2.1.27). Catalysed by malonate-semialdehyde dehydrogenase (acetylating) / methylmalonate-semialdehyde dehydrogenase: iolA.
- Succinate <=> Succinyl-CoA. ATP + Succinate + CoA <=> ADP + Orthophosphate + Succinyl-CoA (R00405, EC 6.2.1.5). Catalysed by succinyl-CoA synthetase alpha subunit: sucD (RHECIAT_CH0004171); succinyl-CoA synthetase beta subunit: sucC (RHECIAT_CH0004173).
- Glycerone phosphate => Methylglyoxal. Glycerone phosphate <=> Methylglyoxal + Orthophosphate (R01016, EC 4.2.3.3). Catalysed by methylglyoxal synthase: mgsA (RHECIAT_CH0000217).
- (S)-Lactate <=> Lactoyl-CoA. Lactoyl-CoA + Propanoate <=> (S)-Lactate + Propanoyl-CoA (R01449, EC 2.8.3.1). Catalysed by propionate CoA-transferase: RHECIAT_CH0001795.

## Modules complete in this genome
- Propanoyl-CoA metabolism, propanoyl-CoA => succinyl-CoA (M00741)
